One subsystem of Rectum.out.p_ctg.gfa.seq.fa.len.circular.fa.058 (ParkinsonLab/ChickenGIT_modeling), a genome-scale metabolic model of an organism or community that the file does not name: 56 reactions and 3 genes.

1. 2,5-dioxopentanoate:NADP+ 5-oxidoreductase, EC 1.2.1.26
   H2O + NADP + 2,5-Dioxopentanoate ⇌ 2 H+ + NADPH + 2-Oxoglutarate  (cytosol)
   Genes: Rectum_out_p_ctg_gfa_seq_fa_len_circular_595350_596777

2. Acetaldehyde:NAD+ oxidoreductase, EC 1.2.1.5
   H2O + NAD + Acetaldehyde → 2 H+ + NADH + Acetate  (cytosol)
   Genes: Rectum_out_p_ctg_gfa_seq_fa_len_circular_595344_596777

3. 3-aminopropanal:NAD+ oxidoreductase, EC 1.2.1.5
   2 H+ + NADH + beta-Alanine ⇌ H2O + NAD + 3-Aminopropanal  (cytosol)
   Genes: Rectum_out_p_ctg_gfa_seq_fa_len_circular_595344_596777

4. Butanoate:CoA ligase (AMP-forming), EC 6.2.1.3
   ATP + CoA + Butyrate → PPi + H+ + AMP + Butyryl-CoA  (cytosol)

5. Palmitate:CoA ligase (AMP-forming), EC 6.2.1.3
   ATP + CoA + Palmitate → PPi + H+ + AMP + Palmitoyl-CoA  (cytosol)

6. D-Glyceraldehyde:NAD+ oxidoreductase, EC 1.2.1.3, 1.1.1.70
   H2O + NAD + D-Glyceraldehyde → 2 H+ + NADH + Glycerate  (cytosol)
   Genes: Rectum_out_p_ctg_gfa_seq_fa_len_circular_595368_596795

7. 4-Aminobutyraldehyde:NAD+ oxidoreductase, EC 1.2.1.3, 1.1.1.70
   H2O + NADP + 4-Aminobutanal → 2 H+ + NADPH + GABA  (cytosol)
   Genes: Rectum_out_p_ctg_gfa_seq_fa_len_circular_595368_596795

8. 4-aminobutanal:NAD+ 1-oxidoreductase, EC 1.2.1.3, 1.1.1.70
   H2O + NAD + 4-Aminobutanal → 2 H+ + NADH + GABA  (cytosol)
   Genes: Rectum_out_p_ctg_gfa_seq_fa_len_circular_595368_596795

9. Indole-3-acetaldehyde:NAD+ oxidoreductase, EC 1.2.1.3, 1.1.1.70
   H2O + NAD + Indoleacetaldehyde ⇌ 2 H+ + NADH + Indoleacetate  (cytosol)
   Genes: Rectum_out_p_ctg_gfa_seq_fa_len_circular_595368_596795

10. 2-Propyn-1-al:NAD+ oxidoreductase, EC 1.2.1.3, 1.1.1.70
   H2O + NAD + 2-Propyn-1-al ⇌ 2 H+ + NADH + Propynoate  (cytosol)
   Genes: Rectum_out_p_ctg_gfa_seq_fa_len_circular_595368_596795

11. D-Glucuronolactone:NAD+ oxidoreductase, EC 1.2.1.3, 1.1.1.70
   2 H2O + NAD + Glucurone → 3 H+ + NADH + D-Glucarate  (cytosol)
   Genes: Rectum_out_p_ctg_gfa_seq_fa_len_circular_595368_596795

12. 4-Trimethylammoniobutanal:NAD+ 1-oxidoreductase, EC 1.2.1.3, 1.1.1.70
   H2O + NAD + 4-Trimethylammoniobutanal ⇌ 2 H+ + NADH + gamma-butyrobetaine  (cytosol)
   Genes: Rectum_out_p_ctg_gfa_seq_fa_len_circular_595368_596795

13. 3,4-Dihydroxyphenylacetaldehyde:NAD+ oxidoreductase, EC 1.2.1.5
   H2O + NAD + Protocatechuatealdehyde ⇌ 2 H+ + NADH + Homoprotocatechuate  (cytosol)
   Genes: Rectum_out_p_ctg_gfa_seq_fa_len_circular_595368_596795

14. (S)-Methylmalonate semialdehyde:NAD+ oxidoreductase, EC 1.2.1.3, 1.1.1.70
   H2O + NAD + 3-Oxo-2-methylpropanoate ⇌ 2 H+ + NADH + Methylmalonate  (cytosol)
   Genes: Rectum_out_p_ctg_gfa_seq_fa_len_circular_595368_596795

15. Imidazole acetaldehyde:NAD+ oxidoreductase, EC 1.2.1.3, 1.1.1.70
   H2O + NAD + Imidazole acetaldehyde ⇌ 2 H+ + NADH + 4-Imidazoleacetate  (cytosol)
   Genes: Rectum_out_p_ctg_gfa_seq_fa_len_circular_595368_596795

16. 3alpha,7alpha-Dihydroxy-5beta-cholestan-26-al:NAD+ oxidoreductase, EC 1.2.1.3, 1.1.1.70
   H2O + NAD + 3alpha,7alpha-Dihydroxy-5beta-cholestan-26-al ⇌ 2 H+ + NADH + 3alpha,7alpha-Dihydroxy-5beta-cholestanate  (cytosol)
   Genes: Rectum_out_p_ctg_gfa_seq_fa_len_circular_595368_596795

17. 3,4-Dihydroxymandelaldehyde:NAD+ oxidoreductase, EC 1.2.1.5
   H2O + NAD + 3,4-Dihydroxymandelaldehyde ⇌ 2 H+ + NADH + Dihydroxymandelic acid  (cytosol)
   Genes: Rectum_out_p_ctg_gfa_seq_fa_len_circular_595344_596777

18. 3-Methoxy-4-hydroxyphenylglycolaldehyde:NAD+ oxidoreductase, EC 1.2.1.5
   H2O + NAD + 3-Methoxy-4-hydroxyphenylglycolaldehyde ⇌ 2 H+ + NADH + Vanillylmandelic acid  (cytosol)
   Genes: Rectum_out_p_ctg_gfa_seq_fa_len_circular_595344_596777

19. 5-Hydroxyindoleacetaldehyde:NAD+ oxidoreductase, EC 1.2.1.3, 1.1.1.70
   H2O + NAD + 5-Hydroxyindoleacetaldehyde ⇌ 2 H+ + NADH + 5-Hydroxyindoleacetate  (cytosol)
   Genes: Rectum_out_p_ctg_gfa_seq_fa_len_circular_595368_596795

20. N4-Acetylaminobutanal:NAD+ oxidoreductase, EC 1.2.1.3, 1.1.1.70
   H2O + NAD + N4-Acetylaminobutanal ⇌ 2 H+ + NADH + 4-Acetamidobutanoate  (cytosol)
   Genes: Rectum_out_p_ctg_gfa_seq_fa_len_circular_595368_596795

21. Chloroacetaldehyde:NAD+ oxidoreductase, EC 1.2.1.3, 1.1.1.70
   H2O + NAD + 2-Chloroethanal ⇌ 2 H+ + NADH + Chloroacetic acid  (cytosol)
   Genes: Rectum_out_p_ctg_gfa_seq_fa_len_circular_595368_596795

22. Aldehyde:NAD+ oxidoreductase, EC 1.2.1.3, 1.1.1.70
   H2O + NAD + Perillaldehyde ⇌ 2 H+ + NADH + Perillic acid  (cytosol)
   Genes: Rectum_out_p_ctg_gfa_seq_fa_len_circular_595368_596795

23. FACOAL140(ISO), EC 6.2.1.3
   ATP + CoA + fa1 → PPi + AMP + fa1coa  (cytosol)

24. FACOAL150(anteiso), EC 6.2.1.3
   ATP + CoA + fa4 → PPi + AMP + fa4coa  (cytosol)

25. FACOAL150(ISO), EC 6.2.1.3
   ATP + CoA + fa3 → PPi + AMP + fa3coa  (cytosol)

26. FACOAL160(ISO), EC 6.2.1.3
   ATP + CoA + fa6 → PPi + AMP + fa6coa  (cytosol)

27. FACOAL170(anteiso), EC 6.2.1.3
   ATP + CoA + fa12 → PPi + AMP + fa12coa  (cytosol)

28. FACOAL170(ISO), EC 6.2.1.3
   ATP + CoA + fa11 → PPi + AMP + fa11coa  (cytosol)

29. acyl-coenzyme A ligase, EC 6.2.1.3
   ATP + CoA + Myristic acid → PPi + H+ + AMP + Myristoyl-CoA  (cytosol)

30. fatty-acid-CoA ligase (decanoate transport via vectoral Co-A coupling), EC 6.2.1.3
   ATP [cytosol] + CoA [cytosol] + H+ [extracellular space] + Decanoate [extracellular space] → PPi [cytosol] + 2 H+ [cytosol] + AMP [cytosol] + Decanoyl-CoA [cytosol]

31. fatty-acid-CoA ligase (dodecanoate transport via vectoral Co-A coupling), EC 6.2.1.3
   ATP [cytosol] + CoA [cytosol] + H+ [extracellular space] + ddca [extracellular space] → PPi [cytosol] + 2 H+ [cytosol] + AMP [cytosol] + Lauroyl-CoA [cytosol]

32. fatty-acid-CoA ligase (tetradecanoate transport via vectoral Co-A coupling), EC 6.2.1.3
   ATP [cytosol] + CoA [cytosol] + H+ [extracellular space] + Myristic acid [extracellular space] → PPi [cytosol] + 2 H+ [cytosol] + AMP [cytosol] + Myristoyl-CoA [cytosol]

33. fatty-acid-CoA ligase (tetradecenoate transport via vectoral Co-A coupling), EC 6.2.1.3
   ATP [cytosol] + CoA [cytosol] + H+ [extracellular space] + tetradecenoate [extracellular space] → PPi [cytosol] + H+ [cytosol] + AMP [cytosol] + Tetradecenoyl-CoA [cytosol]

34. fatty-acid-CoA ligase (hexadecanoate transport via vectoral Co-A coupling), EC 6.2.1.3
   ATP [cytosol] + CoA [cytosol] + H+ [extracellular space] + Palmitate [extracellular space] → PPi [cytosol] + 2 H+ [cytosol] + AMP [cytosol] + Palmitoyl-CoA [cytosol]

35. fatty-acid-CoA ligase (hexadecenoate transport via vectoral Co-A coupling), EC 6.2.1.3
   ATP [cytosol] + CoA [cytosol] + H+ [extracellular space] + hexadecenoate [extracellular space] → PPi [cytosol] + H+ [cytosol] + AMP [cytosol] + Hexadecenoyl-CoA [cytosol]

36. fatty-acid-CoA ligase (octadecanoate transport via vectoral Co-A coupling), EC 6.2.1.3
   ATP [cytosol] + CoA [cytosol] + H+ [extracellular space] + ocdca [extracellular space] → PPi [cytosol] + 2 H+ [cytosol] + AMP [cytosol] + strcoa [cytosol]

37. fatty-acid-CoA ligase (octadecenoate transport via vectoral Co-A coupling), EC 6.2.1.3
   ATP [cytosol] + CoA [cytosol] + H+ [extracellular space] + octadecenoate [extracellular space] → PPi [cytosol] + H+ [cytosol] + AMP [cytosol] + Octadecenoyl-CoA [cytosol]

38. fatty-acid-CoA ligase (hexanoate transport via vectoral Co-A coupling), EC 6.2.1.3
   ATP [cytosol] + CoA [cytosol] + H+ [extracellular space] + Hexanoate [extracellular space] → PPi [cytosol] + 2 H+ [cytosol] + AMP [cytosol] + Hexanoyl-CoA [cytosol]

39. fatty-acid-CoA ligase (octanoate transport via vectoral Co-A coupling), EC 6.2.1.3
   ATP [cytosol] + CoA [cytosol] + H+ [extracellular space] + octanoate [extracellular space] → PPi [cytosol] + 2 H+ [cytosol] + AMP [cytosol] + Octanoyl-CoA [cytosol]

40. fatty-acid--CoA ligase (octadecynoate), EC 6.2.1.3
   ATP + CoA + octadecynoate → PPi + AMP + Octadecynoyl-CoA  (cytosol)

41. acyl-coenzyme A ligase, EC 6.2.1.3
   ATP + CoA + ocdca → PPi + H+ + AMP + strcoa  (cytosol)

42. acyl-coenzyme A ligase, EC 6.2.1.3
   ATP + CoA + ddca → PPi + H+ + AMP + Lauroyl-CoA  (cytosol)

43. fatty-acid--CoA ligase (decanoate), peroxisomal, EC 6.2.1.3
   ATP + CoA + Decanoate → PPi + H+ + AMP + Decanoyl-CoA  (cytosol)

44. 1-octanal dehydrogenase (NAD+), EC 1.2.1.3, 1.1.1.70
   H2O + NAD + octanal ⇌ 2 H+ + NADH + octanoate  (cytosol)
   Genes: Rectum_out_p_ctg_gfa_seq_fa_len_circular_595368_596795

45. octanoyl-CoA ligase, EC 6.2.1.3
   ATP + CoA + octanoate → PPi + H+ + AMP + Octanoyl-CoA  (cytosol)

46. fatty aldehyde dehydrogenase, EC 1.2.1.3, 1.1.1.70
   H2O + NAD + 1-Octanal ⇌ 2 H+ + NADH + octanoate  (cytosol)
   Genes: Rectum_out_p_ctg_gfa_seq_fa_len_circular_595368_596795

47. fatty-acid--CoA ligase (Iso-C16:1), EC 6.2.1.3
   ATP + CoA + Fatty acid (Iso-C16:1) ⇌ PPi + H+ + AMP + Iso-C16:1 CoA  (cytosol)

48. fatty-acid--CoA ligase (anteiso-C17:1), EC 6.2.1.3
   ATP + CoA + Fatty acid (Anteiso-C17:1) ⇌ PPi + H+ + AMP + Anteiso-C17:1 CoA  (cytosol)

49. fatty-acid--CoA ligase (Iso-C17:1), EC 6.2.1.3
   ATP + CoA + Fatty acid (Iso-C17:1) ⇌ PPi + H+ + AMP + Iso-C17:1 CoA  (cytosol)

50. fatty-acid--CoA ligase (Iso-C14:0), EC 6.2.1.3
   ATP + CoA + fa1 → PPi + AMP + Iso-C14:0 CoA  (cytosol)

51. fatty-acid--CoA ligase (anteiso-C15:0), EC 6.2.1.3
   ATP + CoA + fa4 → PPi + AMP + Anteiso-C15:0 CoA  (cytosol)

52. fatty-acid--CoA ligase (Iso-C15:0), EC 6.2.1.3
   ATP + CoA + fa3 → PPi + AMP + Iso-C15:0 CoA  (cytosol)

53. fatty-acid--CoA ligase (Iso-C16:0), EC 6.2.1.3
   ATP + CoA + fa6 → PPi + AMP + Iso-C16:0 CoA  (cytosol)

54. fatty-acid--CoA ligase (Iso-C17:0), EC 6.2.1.3
   ATP + CoA + fa11 → PPi + AMP + Iso-C17:0 CoA  (cytosol)

55. acyl coa transferase (c18:1(c9)), EC 6.2.1.3
   ATP + CoA + Oleate → PPi + H+ + AMP + cis-octadec-9-enoyl-coa  (cytosol)

56. 3-Butyn-1-al:NAD+ oxidoreductase, EC 1.2.1.3, 1.1.1.70
   H2O + NAD + 3-Butyn-1-al ⇌ 2 H+ + NADH + 3-Butynoate  (cytosol)
   Genes: Rectum_out_p_ctg_gfa_seq_fa_len_circular_595368_596795

Subsystem: octane oxidation